# Homologous recombination - Stenotrophomonas sp. MYb57
KEGG pathway stem03440
Organism: Stenotrophomonas sp. MYb57 (Prokaryotes > Bacteria > other Gammaproteobacteria > Stenotrophomonas)
Projected from a reference pathway through KEGG orthologs, so not all of it need apply to this organism.
Class: Genetic Information Processing > Replication and repair

Homologous recombination (HR) is essential for the accurate repair of DNA double-strand breaks (DSBs), potentially lethal lesions. HR takes place in the late S-G2 phase of the cell cycle and involves the generation of a single-stranded region of DNA, followed by strand invasion, formation of a Holliday junction, DNA synthesis using the intact strand as a template, branch migration and resolution. It is investigated that RecA/Rad51 family proteins play a central role. The breast cancer susceptibility protein Brca2 and the RecQ helicase BLM (Bloom syndrome mutated) are tumor suppressors that maintain genome integrity, at least in part, through HR.

Genes
* recJ (CLM74_10190): single-stranded-DNA-specific exonuclease RecJ [K07462; EC 3.1.-.-]
* CLM74_05515: single-stranded DNA-binding protein [K03111]
* CLM74_00015: DNA replication and repair protein RecF [K03629]
* CLM74_15780: DNA repair protein RecO [K03584]
* CLM74_04635: recombination protein RecR [K06187]
* recA (CLM74_08375): recombinase RecA [K03553]
* CLM74_20710: DNA polymerase I [K02335; EC 2.7.7.7]
* CLM74_16605: Holliday junction branch migration protein RuvA [K03550]
* CLM74_16595: Holliday junction branch migration DNA helicase RuvB [K03551; EC 5.6.2.4]
* CLM74_16610: crossover junction endodeoxyribonuclease RuvC [K01159; EC 3.1.21.10]
* CLM74_17210: ATP-dependent DNA helicase RecG [K03655; EC 5.6.2.4]
* recB (CLM74_21140): exodeoxyribonuclease V subunit beta [K03582; EC 3.1.11.5]
* recC (CLM74_21145): exodeoxyribonuclease V subunit gamma [K03583; EC 3.1.11.5]
* recD (CLM74_21135): exodeoxyribonuclease V subunit alpha [K03581; EC 3.1.11.5]
* CLM74_07165: DNA polymerase III subunit alpha [K02337; EC 2.7.7.7]
* CLM74_00010: DNA polymerase III subunit beta [K02338; EC 2.7.7.7]
* CLM74_04625: DNA polymerase III subunit gamma/tau [K02343; EC 2.7.7.7]
* CLM74_15465: DNA polymerase III subunit delta [K02340; EC 2.7.7.7]
* CLM74_04730: DNA polymerase III subunit delta' [K02341; EC 2.7.7.7]
* CLM74_04555: DNA polymerase III subunit epsilon [K02342; EC 2.7.7.7]
* CLM74_20785: DNA polymerase III subunit epsilon [K02342; EC 2.7.7.7]
* CLM74_02925: DNA polymerase III subunit chi [K02339; EC 2.7.7.7]
* CLM74_18940: primosomal protein N' [K04066; EC 5.6.2.4]
